# Folate transport and metabolism - Campylobacter coli 15-537360
KEGG pathway ccq04981
Organism: Campylobacter coli 15-537360 (Prokaryotes > Bacteria > Campylobacterota > Campylobacter)
Projected from a reference pathway through KEGG orthologs, so not all of it need apply to this organism.
Class: Organismal Systems > Digestive system

[Genes]
  N149_1152: 5-formyltetrahydrofolate cyclo-ligase [K01934; EC 6.3.3.2]
  N149_0399: serine hydroxymethyltransferase [K00600; EC 2.1.2.1]
